Cardiolipin Biosynthesis CL(18:4(6Z,9Z,12Z,15Z)/16:0/20:5(5Z,8Z,11Z,14Z,17Z)/20:3(11Z,14Z,17Z)) (SMP0659726)

Organism: Rattus norvegicus
Category: Metabolite Pathway / Metabolic

Summary:
Cardiolipin (CL) is an important component of the inner mitochondrial membrane where it constitutes about 20% of the total lipid composition. It is essential for the optimal function of numerous enzymes that are involved in mitochondrial energy metabolism (Wikipedia). Cardiolipin biosynthesis occurs mainly in the mitochondria, but there also exists an alternative synthesis route for CDP-diacylglycerol that takes place in the endoplasmic reticulum. This second route may supplement this pathway. All membrane-localized enzymes are coloured dark green in the image. First, dihydroxyacetone phosphate (or glycerone phosphate) from glycolysis is used by the cytosolic enzyme glycerol-3-phosphate dehydrogenase [NAD(+)] to synthesize sn-glycerol 3-phosphate. Second, the mitochondrial outer membrane enzyme glycerol-3-phosphate acyltransferase esterifies an acyl-group to the sn-1 position of sn-glycerol 3-phosphate to form 1-acyl-sn-glycerol 3-phosphate (lysophosphatidic acid or LPA). Third, the enzyme 1-acyl-sn-glycerol-3-phosphate acyltransferase converts LPA into phosphatidic acid (PA or 1,2-diacyl-sn-glycerol 3-phosphate) by esterifying an acyl-group to the sn-2 position of the glycerol backbone. PA is then transferred to the inner mitochondrial membrane to continue cardiolipin synthesis. Fourth, magnesium-dependent phosphatidate cytidylyltransferase catalyzes the conversion of PA into CDP-diacylglycerol. Fifth, CDP-diacylglycerol--glycerol-3-phosphate 3-phosphatidyltransferase synthesizes phosphatidylglycerophosphate (PGP). Sixth, phosphatidylglycerophosphatase and protein-tyrosine phosphatase dephosphorylates PGP to form phosphatidylglycerol (PG). Last, cardiolipin synthase catalyzes the synthesis of cardiolipin by transferring a phosphatidyl group from a second CDP-diacylglycerol to PG. It requires a divalent metal cation cofactor.

References:
PMID 15057822, PMID 22673903, PMID 15489334, PMID 15632090